P. pastoris model iMT1026 v3 (27410/group-assignment-2021-group-8-malonic-acid-in-k-phaffii): Alanine and Aspartate Metabolism
Organism: Komagataella phaffii GS115
12 reactions and 11 genes.

1. L-alanine transaminase, mitochondrial (ALATA_Lm), EC 2.6.1.2
   2-Oxoglutarate + L-Alanine ⇌ Pyruvate + L-Glutamate  (mitochondria)
   Genes: PAS_chr3_0482

2. aspartate transaminase (ASPTAm), EC 2.6.1.1
   2-Oxoglutarate + L-Aspartate ⇌ L-Glutamate + Oxaloacetate  (mitochondria)
   Genes: PAS_chr1-1_0200

3. L-aspartate oxidase (ASPO1), EC 1.4.3.2
   H2O + Oxygen + L-Aspartate → Ammonium + H2O2 + Oxaloacetate  (cytosol)
   Genes: PAS_chr3_0406

4. aspartate transaminase (ASPTA), EC 2.6.1.1
   2-Oxoglutarate + L-Aspartate ⇌ L-Glutamate + Oxaloacetate  (cytosol)
   Genes: PAS_chr4_0974

5. L-alanine transaminase (ALATA_L), EC 2.6.1.2
   2-Oxoglutarate + L-Alanine ⇌ L-Glutamate + Pyruvate  (cytosol)
   Genes: PAS_chr3_0482

6. D-Alanine Oxidase (DALAOX), EC 1.4.3.3
   Oxygen + H2O + D-Alanine → H2O2 + Ammonium + Pyruvate  (peroxisome)
   Genes: PAS_chr3_0406

7. Docosanoyl-CoA[x]:oxygen 2-oxidoreductase (ACOAO24p), EC 1.3.3.6
   Oxygen + Tetracosanoyl-CoA → H2O2 + trans-Tetracosa-2-enoyl-CoA  (peroxisome)
   Genes: PAS_chr1-4_0538

8. asparagine synthase (glutamine-hydrolysing) (ASNS1), EC 6.3.5.4
   H2O + L-Glutamine + ATP + L-Aspartate → Diphosphate + H+ + L-Glutamate + AMP + L-Asparagine  (cytosol)
   Genes: PAS_chr3_0675 or PAS_chr3_0199

9. aspartate kinase, irreversible (ASPKi), EC 2.7.2.4
   ATP + L-Aspartate → ADP + 4-Phospho-L-aspartate  (cytosol)
   Genes: PAS_chr4_0150

10. aspartate-semialdehyde dehydrogenase, irreversible (ASADi), EC 1.2.1.11
   H+ + NADPH + 4-Phospho-L-aspartate → Phosphate + NADP + L-Aspartate 4-semialdehyde  (cytosol)
   Genes: PAS_chr3_0471

11. aspartate transaminase, peroxisomal (ASPTAp), EC 2.6.1.1
   2-Oxoglutarate + L-Aspartate ⇌ Oxaloacetate + L-Glutamate  (peroxisome)
   Genes: PAS_chr4_0974

12. homocysteine S-methyltransferase (HCYSMT), EC 2.1.1.10
   S-Adenosyl-L-methionine + L-Homocysteine → H+ + L-Methionine + S-Adenosyl-L-homocysteine  (cytosol)
   Genes: PAS_chr4_0664 or PAS_chr2-1_0160